# Metabolic pathways - Parastagonospora nodorum (part 7 of 10)
KEGG pathway pno01100
Organism: Parastagonospora nodorum (Eukaryotes > Fungi > Ascomycetes > Dothideomycetes)
Derived from the reference map by orthology, which does not show that the pathway is active here.

[Further reactions]
* (S)-3-Hydroxyisobutyryl-CoA <=> (S)-3-Hydroxyisobutyrate. (S)-3-Hydroxyisobutyryl-CoA + H2O <=> CoA + (S)-3-Hydroxyisobutyrate (R05064, EC 3.1.2.4). Catalysed by 3-hydroxyisobutyryl-CoA hydrolase: SNOG_10252.
* (S)-3-Hydroxyisobutyrate <=> (S)-Methylmalonate semialdehyde. (S)-3-Hydroxyisobutyrate + NAD+ <=> (S)-Methylmalonate semialdehyde + NADH + H+ (R05066, EC 1.1.1.31). Catalysed by 3-hydroxyisobutyrate dehydrogenase: SNOG_00771; 3-hydroxyisobutyrate/3-hydroxypropionate dehydrogenase: SNOG_04145, SNOG_05709, SNOG_05712, SNOG_08720.
* (S)-Methylmalonate semialdehyde <=> Propanoyl-CoA. (S)-Methylmalonate semialdehyde + CoA + NAD+ <=> Propanoyl-CoA + CO2 + NADH + H+ (R00935, EC 1.2.1.27). Catalysed by malonate-semialdehyde dehydrogenase (acetylating) / methylmalonate-semialdehyde dehydrogenase: SNOG_04386.
* (S)-Methylmalonate semialdehyde <=> Methylmalonate. (S)-Methylmalonate semialdehyde + NAD+ + H2O <=> Methylmalonate + NADH + H+ (R03869, EC 1.2.1.3). Catalysed by aldehyde dehydrogenase (NAD+): SNOG_00086, SNOG_01686, SNOG_03540, SNOG_06925, SNOG_09871, SNOG_10844, SNOG_11791.
* (S)-Methylmalonate semialdehyde <=> L-3-Aminoisobutanoate. L-3-Aminoisobutanoate + 2-Oxoglutarate <=> (S)-Methylmalonate semialdehyde + L-Glutamate (R04188, EC 2.6.1.22). Catalysed by 4-aminobutyrate aminotransferase / (S)-3-amino-2-methylpropionate transaminase: SNOG_01821.
* 2-Methylpropanoyl-CoA <=> [Dihydrolipoyllysine-residue (2-methylpropanoyl)transferase] S-(2-methylpropanoyl)dihydrolipoyllysine. 2-Methylpropanoyl-CoA + Enzyme N6-(dihydrolipoyl)lysine <=> CoA + [Dihydrolipoyllysine-residue (2-methylpropanoyl)transferase] S-(2-methylpropanoyl)dihydrolipoyllysine (R02662, EC 2.3.1.168). Catalysed by 2-oxoisovalerate dehydrogenase E2 component (dihydrolipoyl transacylase): SNOG_06794.
* (9Z,12Z,15Z)-Octadecatrienoic acid <=> Phosphatidylcholine. Phosphatidylcholine + H2O <=> 1-Acyl-sn-glycero-3-phosphocholine + (9Z,12Z,15Z)-Octadecatrienoic acid (R07859, EC 3.1.1.4). Catalysed by TAG lipase / steryl ester hydrolase / phospholipase A2 / LPA acyltransferase: SNOG_00639; cytosolic phospholipase A2: SNOG_13467.
* Phosphatidylcholine <=> Phosphatidate. Phosphatidylcholine + H2O <=> Phosphatidate + Choline (R01310, EC 3.1.4.4). Catalysed by phospholipase D1/2: SNOG_01432, SNOG_06045, SNOG_10775.
* Phenylpyruvate <=> 2-Hydroxyphenylacetate. Phenylpyruvate + Oxygen <=> 2-Hydroxyphenylacetate + CO2 (R01372, EC 1.13.11.27). Catalysed by 4-hydroxyphenylpyruvate dioxygenase: SNOG_01560.
* 2-Phenylacetamide <=> Phenylacetic acid. 2-Phenylacetamide + H2O <=> Phenylacetic acid + Ammonia (R02540, EC 3.5.1.4). Catalysed by amidase: SNOG_01632, SNOG_02222, SNOG_02307, SNOG_04186, SNOG_04795, SNOG_04881, SNOG_06882, SNOG_09313, SNOG_10954, SNOG_12367, SNOG_13127, SNOG_13707, SNOG_14176, SNOG_15652.
* 3-Fumarylpyruvate <=> Fumarate + Pyruvate. 3-Fumarylpyruvate + H2O <=> Fumarate + Pyruvate (R01085, EC 3.7.1.5). Catalysed by acylpyruvate hydrolase: SNOG_04217.
* Phenylacetic acid <=> 2-Hydroxyphenylacetate. Phenylacetic acid + [Reduced NADPH---hemoprotein reductase] + Oxygen <=> 2-Hydroxyphenylacetate + [Oxidized NADPH---hemoprotein reductase] + H2O (R05487, EC 1.14.14.54). Catalysed by phenylacetate 2-hydroxylase: SNOG_06873, SNOG_07254.
* L-Phenylalanine <=> 2-Phenylacetamide. L-Phenylalanine + Oxygen <=> 2-Phenylacetamide + CO2 (R00698, EC 1.11.1.21). Catalysed by catalase-peroxidase: SNOG_13840.
* L-Phenylalanine <=> Phenethylamine. L-Phenylalanine <=> Phenethylamine + CO2 (R00699, EC 4.1.1.28). Catalysed by aromatic-L-amino-acid/L-tryptophan decarboxylase: SNOG_10747.
* L-Tyrosine + 3,4-Dihydroxy-L-phenylalanine <=> Dopaquinone. 3,4-Dihydroxy-L-phenylalanine + L-Tyrosine + Oxygen <=> Dopaquinone + 3,4-Dihydroxy-L-phenylalanine + H2O (R02078, EC 1.14.18.1). Catalysed by tyrosinase: SNOG_01119, SNOG_03559, SNOG_04173, SNOG_04287, SNOG_04568, SNOG_06516, SNOG_08483, SNOG_09849, SNOG_12217, SNOG_12540, SNOG_13474, SNOG_13698, SNOG_14370, SNOG_15093.
* Mandelonitrile <=> Prunasin. Prunasin + H2O <=> Mandelonitrile + D-Glucose (R02558, EC 3.2.1.21). Catalysed by beta-glucosidase: SNOG_11596; beta-glucosidase: SNOG_00263, SNOG_00490, SNOG_03442, SNOG_03622, SNOG_04685, SNOG_07725, SNOG_11881, SNOG_12988, SNOG_13498, SNOG_13675, SNOG_15693 (SNOG_15694), SNOG_15710.
* Prunasin <=> Amygdalin. Prunasin + D-Glucose <=> Amygdalin + H2O (R02985, EC 3.2.1.21). Catalysed by beta-glucosidase: SNOG_11596; beta-glucosidase: SNOG_00263, SNOG_00490, SNOG_03442, SNOG_03622, SNOG_04685, SNOG_07725, SNOG_11881, SNOG_12988, SNOG_13498, SNOG_13675, SNOG_15693, SNOG_15710.
* Caffeate <=> Caffeoyl-CoA. ATP + Caffeate + CoA <=> AMP + Diphosphate + Caffeoyl-CoA (R01943, EC 6.2.1.12). Catalysed by 4-coumarate--CoA ligase: SNOG_02649, SNOG_03788, SNOG_04327, SNOG_09874, SNOG_10390.
* Quercetin <=> Isoquercitrin. Isoquercitrin + H2O <=> Quercetin + beta-D-Glucose (R13065, EC 3.2.1.21). Catalysed by beta-glucosidase: SNOG_00263, SNOG_00490, SNOG_03442, SNOG_03622, SNOG_04685, SNOG_07725, SNOG_11881, SNOG_12988, SNOG_13498, SNOG_13675, SNOG_15693, SNOG_15710.
* Ferulate <=> Feruloyl-CoA. ATP + Ferulate + CoA <=> AMP + Diphosphate + Feruloyl-CoA (R02194, EC 6.2.1.12). Catalysed by 4-coumarate--CoA ligase: SNOG_02649, SNOG_03788, SNOG_04327, SNOG_09874, SNOG_10390.
* Sinapate <=> Sinapoyl-CoA. ATP + Sinapate + CoA <=> AMP + Diphosphate + Sinapoyl-CoA (R02221, EC 6.2.1.12). Catalysed by 4-coumarate--CoA ligase: SNOG_02649, SNOG_03788, SNOG_04327, SNOG_09874, SNOG_10390.
* 5-Hydroxyferulic acid <=> 5-Hydroxyferuloyl-CoA. 5-Hydroxyferulic acid + CoA + ATP <=> 5-Hydroxyferuloyl-CoA + AMP + Diphosphate (R06583, EC 6.2.1.12). Catalysed by 4-coumarate--CoA ligase: SNOG_02649, SNOG_03788, SNOG_04327, SNOG_09874, SNOG_10390.
* 4-Coumaryl alcohol <=> p-Hydroxyphenyl lignin (R04007, EC 1.11.1.21). Catalysed by catalase-peroxidase: SNOG_13840.
* Coniferyl alcohol <=> Guaiacyl lignin (R02596, EC 1.11.1.21). Catalysed by catalase-peroxidase: SNOG_13840.
* Sinapyl alcohol <=> Syringyl lignin (R03919, EC 1.11.1.21). Catalysed by catalase-peroxidase: SNOG_13840.
* cis-Aconitate <=> Itaconate. cis-Aconitate <=> Itaconate + CO2 (R02243, EC 4.1.1.6). Catalysed by aconitate decarboxylase: SNOG_15138.
* Dihydrodemethylsterigmatocystin <=> Dihydrosterigmatocystin. S-Adenosyl-L-methionine + Dihydrodemethylsterigmatocystin <=> S-Adenosyl-L-homocysteine + Dihydrosterigmatocystin (R10403, EC 2.1.1.109). Catalysed by demethylsterigmatocystin 6-O-methyltransferase: SNOG_08160.
* D-Ribulose 5-phosphate <=> D-Ribulose. ATP + D-Ribulose <=> ADP + D-Ribulose 5-phosphate (R01526, EC 2.7.1.47). Catalysed by D-ribulokinase: SNOG_02558.
* GMP <=> GDP. GDP + H2O <=> GMP + Orthophosphate (R00328, EC 3.6.1.5). Catalysed by Golgi apyrase: SNOG_08875.
* GDP <=> GTP. GTP + H2O <=> GDP + Orthophosphate (R00335, EC 3.6.1.5). Catalysed by Golgi apyrase: SNOG_08875.
* Guanosine 3'-diphosphate 5'-triphosphate <=> Guanosine 3',5'-bis(diphosphate). Guanosine 3'-diphosphate 5'-triphosphate + H2O <=> Guanosine 3',5'-bis(diphosphate) + Orthophosphate (R03409, EC 3.6.1.11). Catalysed by exopolyphosphatase: SNOG_11070, SNOG_15259.
* GDP <=> GTP. GTP + Pyruvate <=> GDP + Phosphoenolpyruvate (R00430, EC 2.7.1.40). Catalysed by pyruvate kinase: SNOG_00819.
* GTP <=> 3',5'-Cyclic GMP. GTP <=> 3',5'-Cyclic GMP + Diphosphate (R00434, EC 4.6.1.1). Catalysed by adenylate cyclase: SNOG_15890 (SNOG_15891).
* 3',5'-Cyclic GMP <=> GMP. 3',5'-Cyclic GMP + H2O <=> GMP (R01234, EC 3.1.4.17). Catalysed by 3',5'-cyclic-nucleotide phosphodiesterase: SNOG_00406, SNOG_02411.
* Xanthosine 5'-phosphate <=> Xanthosine. Xanthosine 5'-phosphate + H2O <=> Xanthosine + Orthophosphate (R02719, EC 3.1.3.5). Catalysed by 5'-nucleotidase: SNOG_06443.
* Xanthosine <=> Xanthine. Xanthosine + Orthophosphate <=> Xanthine + alpha-D-Ribose 1-phosphate (R02297, EC 2.4.2.1). Catalysed by purine-nucleoside phosphorylase: SNOG_09024.
* 1,7-Dimethylxanthine <=> 1,7-Dimethyluric acid. 1,7-Dimethylxanthine + Oxygen + H2O <=> 1,7-Dimethyluric acid + Hydrogen peroxide (R07977, EC 1.17.3.2). Catalysed by xanthine dehydrogenase/oxidase: SNOG_04191, SNOG_07509.
* dGTP <=> dGMP. dGTP + H2O <=> dGMP + Diphosphate (R01855, EC 3.6.1.-). Catalysed by XTP/dITP diphosphohydrolase: SNOG_09421.
* Deoxyguanosine <=> dGMP. dGMP + H2O <=> Deoxyguanosine + Orthophosphate (R01968, EC 3.1.3.5, 3.1.3.89). Catalysed by 5'-nucleotidase: SNOG_06443; 5'-deoxynucleotidase: SNOG_12722.
* Deoxyguanosine <=> Guanine. Deoxyguanosine + Orthophosphate <=> Guanine + 2-Deoxy-D-ribose 1-phosphate (R01969, EC 2.4.2.1). Catalysed by purine-nucleoside phosphorylase: SNOG_09024.
* Dihydrofolate <=> Folate. Dihydrofolate + NAD+ <=> Folate + NADH + H+ (R02235, EC 1.5.1.3). Catalysed by dihydrofolate reductase: SNOG_13852.
* Folate <=> Tetrahydrofolate. Tetrahydrofolate + 2 NAD+ <=> Folate + 2 NADH + 2 H+ (R00937, EC 1.5.1.3). Catalysed by dihydrofolate reductase: SNOG_13852.
* Tetrahydrofolate <=> 10-Formyltetrahydrofolate. 10-Formyltetrahydrofolate + H2O <=> Formate + Tetrahydrofolate (R00944, EC 3.5.1.10). Catalysed by formyltetrahydrofolate deformylase: SNOG_11837.
* 5,10-Methylenetetrahydrofolate <=> 5-Methyltetrahydrofolate. 5-Methyltetrahydrofolate + NADP+ <=> 5,10-Methylenetetrahydrofolate + NADPH + H+ (R01224, EC 1.5.1.53). Catalysed by methylenetetrahydrofolate reductase (NADPH): SNOG_10984 (SNOG_10985), SNOG_12690.
* Folinic acid <=> 5,10-Methenyltetrahydrofolate. ATP + Folinic acid + H+ <=> ADP + Orthophosphate + 5,10-Methenyltetrahydrofolate (R02301, EC 6.3.3.2). Catalysed by 5-formyltetrahydrofolate cyclo-ligase: SNOG_01017, SNOG_13666.
* Tetrahydrofolate <=> 10-Formyltetrahydrofolate. L-Methionyl-tRNA + 10-Formyltetrahydrofolate <=> Tetrahydrofolate + N-Formylmethionyl-tRNA (R03940, EC 2.1.2.9). Catalysed by methionyl-tRNA formyltransferase: SNOG_05294.
* Tetrahydrofolate <=> 5,10-Methenyltetrahydrofolate. 5'-Phosphoribosylglycinamide + 5,10-Methenyltetrahydrofolate + H2O <=> 5'-Phosphoribosyl-N-formylglycinamide + Tetrahydrofolate (R04326, EC 2.1.2.2). Catalysed by phosphoribosylglycinamide formyltransferase: SNOG_13738.
* Folate <=> Tetrahydrofolate. Tetrahydrofolate + 2 NADP+ <=> Folate + 2 NADPH + 2 H+ (R00940, EC 1.5.1.3). Catalysed by dihydrofolate reductase: SNOG_13852.
* Dihydrofolate <=> Folate. Dihydrofolate + NADP+ <=> Folate + NADPH + H+ (R02236, EC 1.5.1.3). Catalysed by dihydrofolate reductase: SNOG_13852.
* Thiosulfate <=> Sulfite. Thiosulfate + Cyanide ion <=> Sulfite + Thiocyanate (R01931, EC 2.8.1.1). Catalysed by thiosulfate/3-mercaptopyruvate sulfurtransferase: SNOG_00875.
* Sulfate <=> Adenylyl sulfate. ADP + Sulfate <=> Orthophosphate + Adenylyl sulfate (R00530, EC 2.7.7.5). Catalysed by sulfate adenylyltransferase (ADP) / ATP adenylyltransferase: SNOG_01006.
* Adenylyl sulfate <=> P1,P4-Bis(5'-adenosyl)tetraphosphate. Adenylyl sulfate + ATP <=> Sulfate + P1,P4-Bis(5'-adenosyl)tetraphosphate (R01618, EC 2.7.7.53). Catalysed by sulfate adenylyltransferase (ADP) / ATP adenylyltransferase: SNOG_01006.
* ADP <=> AMP. ADP + H2O <=> AMP + Orthophosphate (R00122, EC 3.6.1.5). Catalysed by Golgi apyrase: SNOG_08875.
* AMP <=> Adenosine. ATP + Adenosine <=> ADP + AMP (R00185, EC 2.7.1.20). Catalysed by adenosine kinase: SNOG_02070.
* Adenosine <=> Adenine. Adenosine + Orthophosphate <=> Adenine + alpha-D-Ribose 1-phosphate (R01561, EC 2.4.2.1). Catalysed by purine-nucleoside phosphorylase: SNOG_09024.
* AMP <=> Adenine. AMP + Diphosphate <=> Adenine + 5-Phospho-alpha-D-ribose 1-diphosphate (R00190, EC 2.4.2.7). Catalysed by adenine phosphoribosyltransferase: SNOG_09887.
* P1,P4-Bis(5'-adenosyl)tetraphosphate <=> ADP. ADP + ATP <=> Orthophosphate + P1,P4-Bis(5'-adenosyl)tetraphosphate (R00126, EC 2.7.7.53). Catalysed by sulfate adenylyltransferase (ADP) / ATP adenylyltransferase: SNOG_01006.
* ATP <=> 3',5'-Cyclic AMP. ATP <=> 3',5'-Cyclic AMP + Diphosphate (R00089, EC 4.6.1.1). Catalysed by adenylate cyclase: SNOG_15890.
* 3',5'-Cyclic AMP <=> AMP. 3',5'-Cyclic AMP + H2O <=> AMP (R00191, EC 3.1.4.17). Catalysed by 3',5'-cyclic-nucleotide phosphodiesterase: SNOG_00406, SNOG_02411.
* dATP <=> dADP. dATP + Pyruvate <=> dADP + Phosphoenolpyruvate (R01138, EC 2.7.1.40). Catalysed by pyruvate kinase: SNOG_00819.
* dADP <=> dAMP. ATP + dAMP <=> ADP + dADP (R01547, EC 2.7.4.3). Catalysed by adenylate kinase: SNOG_01479; adenylate kinase: SNOG_09420.
* dAMP <=> Deoxyadenosine. dAMP + H2O <=> Deoxyadenosine + Orthophosphate (R02088, EC 3.1.3.5, 3.1.3.89). Catalysed by 5'-nucleotidase: SNOG_06443; 5'-deoxynucleotidase: SNOG_12722.
* Deoxyadenosine <=> Deoxyinosine. Deoxyadenosine + H2O <=> Deoxyinosine + Ammonia (R02556, EC 3.5.4.4). Catalysed by adenosine deaminase: SNOG_06288; adenosine deaminase CECR1: SNOG_10346, SNOG_11491.
* Deoxyadenosine <=> Adenine. Deoxyadenosine + Orthophosphate <=> Adenine + 2-Deoxy-D-ribose 1-phosphate (R02557, EC 2.4.2.1). Catalysed by purine-nucleoside phosphorylase: SNOG_09024.
* Sulfite <=> Sulfate. Sulfite + Oxygen + H2O <=> Sulfate + Hydrogen peroxide (R00533, EC 1.8.3.1). Catalysed by sulfite oxidase: SNOG_11098, SNOG_13212.
* Hydrogen sulfide <=> S-Sulfanylglutathione. Hydrogen sulfide + Glutathione + Quinone <=> S-Sulfanylglutathione + Hydroquinone (R11929, EC 1.8.5.8). Catalysed by eukaryotic sulfide quinone oxidoreductase: SNOG_12869 (SNOG_12870).
* L-Methionine <=> L-Methionine S-oxide. L-Methionine + Thioredoxin disulfide + H2O <=> L-Methionine S-oxide + Thioredoxin (R02025, EC 1.8.4.14). Catalysed by L-methionine (R)-S-oxide reductase: SNOG_10768.
* 1-(5'-Phosphoribosyl)-5-amino-4-imidazolecarboxamide <=> 5-Amino-4-imidazolecarboxyamide. 1-(5'-Phosphoribosyl)-5-amino-4-imidazolecarboxamide + Diphosphate <=> 5-Amino-4-imidazolecarboxyamide + 5-Phospho-alpha-D-ribose 1-diphosphate (R04378, EC 2.4.2.7). Catalysed by adenine phosphoribosyltransferase: SNOG_09887.
* Hypoxanthine <=> Adenine. Adenine + H2O <=> Hypoxanthine + Ammonia (R01244, EC 3.5.4.2). Catalysed by adenine deaminase: SNOG_03500.
* Hypoxanthine <=> Deoxyinosine. Deoxyinosine + Orthophosphate <=> Hypoxanthine + 2-Deoxy-D-ribose 1-phosphate (R02748, EC 2.4.2.1). Catalysed by purine-nucleoside phosphorylase: SNOG_09024.
* Dimethylallyl diphosphate <=> tRNA containing 6-isopentenyladenosine. Dimethylallyl diphosphate + tRNA adenine <=> Diphosphate + tRNA containing 6-isopentenyladenosine (R01122, EC 2.5.1.75). Catalysed by tRNA dimethylallyltransferase: SNOG_16130.
* 3-Methyl-2-oxobutanoic acid <=> [Dihydrolipoyllysine-residue (2-methylpropanoyl)transferase] S-(2-methylpropanoyl)dihydrolipoyllysine. 3-Methyl-2-oxobutanoic acid + Enzyme N6-(lipoyl)lysine <=> [Dihydrolipoyllysine-residue (2-methylpropanoyl)transferase] S-(2-methylpropanoyl)dihydrolipoyllysine + CO2 (R01701, EC 1.2.4.4). Catalysed by 2-oxoisovalerate dehydrogenase E1 component subunit alpha: SNOG_06188; 2-oxoisovalerate dehydrogenase E1 component subunit beta: SNOG_12339.
* 2-Oxobutanoate <=> 2-(alpha-Hydroxypropyl)thiamine diphosphate. 2-Oxobutanoate + Thiamin diphosphate <=> 2-(alpha-Hydroxypropyl)thiamine diphosphate + CO2 (R10996, EC 1.2.4.4). Catalysed by 2-oxoisovalerate dehydrogenase E1 component subunit alpha: SNOG_06188; 2-oxoisovalerate dehydrogenase E1 component subunit beta: SNOG_12339.
* 2-(alpha-Hydroxypropyl)thiamine diphosphate <=> Enzyme N6-(S-propyldihydrolipoyl)lysine. 2-(alpha-Hydroxypropyl)thiamine diphosphate + Enzyme N6-(lipoyl)lysine <=> Enzyme N6-(S-propyldihydrolipoyl)lysine + Thiamin diphosphate (R10997, EC 1.2.4.4). Catalysed by 2-oxoisovalerate dehydrogenase E1 component subunit alpha: SNOG_06188; 2-oxoisovalerate dehydrogenase E1 component subunit beta: SNOG_12339.
* (S)-3-Methyl-2-oxopentanoic acid <=> [Dihydrolipoyllysine-residue (2-methylpropanoyl)transferase] S-(2-methylbutanoyl)dihydrolipoyllysine. (S)-3-Methyl-2-oxopentanoic acid + Enzyme N6-(lipoyl)lysine <=> [Dihydrolipoyllysine-residue (2-methylpropanoyl)transferase] S-(2-methylbutanoyl)dihydrolipoyllysine + CO2 (R04225, EC 1.2.4.4). Catalysed by 2-oxoisovalerate dehydrogenase E1 component subunit alpha: SNOG_06188; 2-oxoisovalerate dehydrogenase E1 component subunit beta: SNOG_12339.
* (S)-2-Methylbutanoyl-CoA <=> [Dihydrolipoyllysine-residue (2-methylpropanoyl)transferase] S-(2-methylbutanoyl)dihydrolipoyllysine. (S)-2-Methylbutanoyl-CoA + Enzyme N6-(dihydrolipoyl)lysine <=> CoA + [Dihydrolipoyllysine-residue (2-methylpropanoyl)transferase] S-(2-methylbutanoyl)dihydrolipoyllysine (R03174, EC 2.3.1.168). Catalysed by 2-oxoisovalerate dehydrogenase E2 component (dihydrolipoyl transacylase): SNOG_06794.
* D-Fructose <=> D-Fructose 6-phosphate. ATP + D-Fructose <=> ADP + D-Fructose 6-phosphate (R00760, EC 2.7.1.1). Catalysed by hexokinase: SNOG_02549, SNOG_09534, SNOG_10832, SNOG_15620.
* D-Fructose <=> D-Fructose 1-phosphate. ATP + D-Fructose <=> ADP + D-Fructose 1-phosphate (R00866, EC 2.7.1.3). Catalysed by ketohexokinase: SNOG_00283.
* D-Fructose 1-phosphate <=> Glycerone phosphate. D-Fructose 1-phosphate <=> Glycerone phosphate + D-Glyceraldehyde (R02568, EC 4.1.2.13). Catalysed by fructose-bisphosphate aldolase, class II: SNOG_00832, SNOG_08226, SNOG_13232.
* alpha-D-Glucose <=> beta-D-Glucose (R01602, EC 5.1.3.3). Catalysed by aldose 1-epimerase: SNOG_06335, SNOG_08142, SNOG_12085.
* beta-D-Glucose <=> beta-D-Glucose 6-phosphate. ATP + beta-D-Glucose <=> ADP + beta-D-Glucose 6-phosphate (R01600, EC 2.7.1.1). Catalysed by hexokinase: SNOG_02549, SNOG_09534, SNOG_10832, SNOG_15620.
* alpha-D-Glucose <=> Dextrin. Dextrin + H2O <=> D-Glucose + Dextrin (R01791, EC 3.2.1.10, 3.2.1.3). Catalysed by glucoamylase: SNOG_14027, SNOG_15278; oligo-1,6-glucosidase: SNOG_03924 (SNOG_03925), SNOG_07977, SNOG_08825.
* CTP <=> CMP. CTP + H2O <=> CMP + Diphosphate (R00515, EC 3.6.1.-). Catalysed by nucleoside triphosphate pyrophosphatase: SNOG_11290.
* CMP <=> Cytidine. CMP + H2O <=> Cytidine + Orthophosphate (R00511, EC 3.1.3.5). Catalysed by 5'-nucleotidase: SNOG_06443.
* Cytidine <=> Uridine. Cytidine + H2O <=> Uridine + Ammonia (R01878, EC 3.5.4.5). Catalysed by cytidine deaminase: SNOG_04119, SNOG_04120), SNOG_04119 SNOG_04120 (SNOG_04121).
* Uridine <=> Uracil. Uridine + H2O <=> Uracil + D-Ribose (R01080, EC 3.2.2.3). Catalysed by uridine nucleosidase: SNOG_11742.
* Uracil <=> Cytosine. Cytosine + H2O <=> Uracil + Ammonia (R00974, EC 3.5.4.1). Catalysed by cytosine/creatinine deaminase: SNOG_04610.
* Malonate <=> Malonyl-CoA. ATP + Malonate + CoA <=> AMP + Diphosphate + Malonyl-CoA (R12300, EC 6.2.1.76, 6.2.1.-). Catalysed by malonyl-CoA/methylmalonyl-CoA synthetase: SNOG_00119.
* Uracil <=> Pseudouridine 5'-phosphate. Uracil + D-Ribose 5-phosphate <=> Pseudouridine 5'-phosphate + H2O (R01055, EC 4.2.1.70). Catalysed by pseudouridylate synthase / pseudouridine kinase: SNOG_03059.
* CMP <=> Cytidine. ATP + Cytidine <=> ADP + CMP (R00513, EC 2.7.1.48). Catalysed by uridine kinase: SNOG_08677.
* CMP <=> Cytidine. UTP + Cytidine <=> UDP + CMP (R00516). Catalysed by uridine kinase: SNOG_08677.
* CMP <=> Cytidine. GTP + Cytidine <=> GDP + CMP (R00517, EC 2.7.1.48). Catalysed by uridine kinase: SNOG_08677.
* CMP <=> Cytidine. dATP + Cytidine <=> dADP + CMP (R01548). Catalysed by uridine kinase: SNOG_08677.
* CMP <=> Cytidine. dGTP + Cytidine <=> dGDP + CMP (R02091). Catalysed by uridine kinase: SNOG_08677.
* CMP <=> Cytidine. dCTP + Cytidine <=> dCDP + CMP (R02371). Catalysed by uridine kinase: SNOG_08677.
* CMP <=> Cytidine. dUTP + Cytidine <=> dUDP + CMP (R02372). Catalysed by uridine kinase: SNOG_08677.
* CTP <=> CDP. CTP + H2O <=> CDP + Orthophosphate (R00569, EC 3.6.1.5). Catalysed by Golgi apyrase: SNOG_08875.
* CDP <=> CMP. ATP + CMP <=> ADP + CDP (R00512, EC 2.7.4.14). Catalysed by UMP-CMP kinase: SNOG_03518.
* CDP <=> CMP. CDP + H2O <=> CMP + Orthophosphate (R00514, EC 3.6.1.5). Catalysed by Golgi apyrase: SNOG_08875.
* UTP <=> UDP. UTP + H2O <=> UDP + Orthophosphate (R00159, EC 3.6.1.5). Catalysed by Golgi apyrase: SNOG_08875.
* dUDP <=> dUMP. ATP + dUMP <=> ADP + dUDP (R02098, EC 2.7.4.9). Catalysed by dTMP kinase: SNOG_11197.
* dUMP <=> dCMP. dCMP + H2O <=> dUMP + Ammonia (R01663, EC 3.5.4.12). Catalysed by dCMP deaminase: SNOG_14935.
* L-Lysine <=> (3S)-3,6-Diaminohexanoate (R00461, EC 5.4.3.2). Catalysed by lysine 2,3-aminomutase: SNOG_07493.
* D-Proline <=> 1-Pyrroline-2-carboxylate. D-Proline + Oxygen <=> 1-Pyrroline-2-carboxylate + Hydrogen peroxide (R02894, EC 1.4.3.3). Catalysed by D-amino-acid oxidase: SNOG_08645, SNOG_08792, SNOG_10311, SNOG_11599.
* Cadaverine <=> 5-Aminopentanal. Cadaverine + H2O + Oxygen <=> 5-Aminopentanal + Ammonia + Hydrogen peroxide (R06740, EC 1.4.3.21). Catalysed by primary-amine oxidase: SNOG_02686, SNOG_04089, SNOG_07379, SNOG_11787, SNOG_13882, SNOG_15325 (SNOG_15326), SNOG_15329.
* (S)-2,3,4,5-Tetrahydropyridine-2-carboxylate <=> L-Pipecolate. L-Pipecolate + Oxygen <=> (S)-2,3,4,5-Tetrahydropyridine-2-carboxylate + Hydrogen peroxide (R02204, EC 1.5.3.7). Catalysed by sarcosine oxidase / L-pipecolate oxidase: SNOG_07579, SNOG_08187, SNOG_08398, SNOG_09447, SNOG_14483.
* D-Serine <=> Pyruvate. D-Serine <=> Pyruvate + Ammonia (R00221, EC 4.3.1.18). Catalysed by D-serine ammonia-lyase: SNOG_12079.
* L-Serine <=> Dehydroalanine. L-Serine <=> Dehydroalanine + H2O (R00590, EC 4.3.1.17). Catalysed by L-serine/L-threonine ammonia-lyase: SNOG_03797, SNOG_09456.
* L-Serine <=> L-Cysteine. L-Serine + Hydrogen sulfide <=> L-Cysteine + H2O (R00891, EC 4.2.1.22). Catalysed by cystathionine beta-synthase: SNOG_12735.
* L-Serine <=> 5,10-Methylenetetrahydromethanopterin. L-Serine + 5,6,7,8-Tetrahydromethanopterin <=> 5,10-Methylenetetrahydromethanopterin + Glycine + H2O (R09099, EC 2.1.2.1). Catalysed by glycine hydroxymethyltransferase: SNOG_02898, SNOG_12110.
* UDP-N-acetyl-alpha-D-glucosamine <=> Chitin. UDP-N-acetyl-alpha-D-glucosamine + Chitin <=> UDP + Chitin (R02335, EC 2.4.1.16). Catalysed by chitin synthase: SNOG_04256 (SNOG_04257), SNOG_05499, SNOG_05923, SNOG_05924), SNOG_05923 SNOG_05924 (SNOG_05925), SNOG_06555, SNOG_13325, SNOG_13326, SNOG_13478 (SNOG_13479).
* Chitin <=> N-Acetyl-D-glucosamine. Chitin + H2O <=> N-Acetyl-D-glucosamine + Chitin (R01206, EC 3.2.1.14). Catalysed by chitinase: SNOG_00269, SNOG_00864 (SNOG_00865), SNOG_02214, SNOG_02644, SNOG_04719, SNOG_08477, SNOG_08680, SNOG_10927, SNOG_12247, SNOG_14474, SNOG_14527, SNOG_16082; basic endochitinase B: SNOG_07825.
* Chitin <=> Chitobiose. Chitin + H2O <=> Chitobiose + Chitin (R02334, EC 3.2.1.14). Catalysed by chitinase: SNOG_00269, SNOG_00864, SNOG_02214, SNOG_02644, SNOG_04719, SNOG_08477, SNOG_08680, SNOG_10927, SNOG_12247, SNOG_14474, SNOG_14527, SNOG_16082; basic endochitinase B: SNOG_07825.
* Chitobiose <=> N-Acetyl-D-glucosamine. Chitobiose + H2O <=> 2 N-Acetyl-D-glucosamine (R00022, EC 3.2.1.52). Catalysed by beta-N-acetylhexosaminidase: SNOG_02547; hexosaminidase: SNOG_09570, SNOG_10749, SNOG_12118.
* Uroporphyrinogen I <=> Coproporphyrinogen I. Uroporphyrinogen I <=> Coproporphyrinogen I + 4 CO2 (R04972, EC 4.1.1.37). Catalysed by uroporphyrinogen decarboxylase: SNOG_04611.
* Heme <=> Cytochrome c. Cytochrome c <=> Apocytochrome c + Heme (R02480, EC 4.4.1.17). Catalysed by cytochrome c heme-lyase: SNOG_04831, SNOG_08294.
* Heme <=> Heme O. Heme + H2O + trans,trans-Farnesyl diphosphate <=> Heme O + Diphosphate (R07411, EC 2.5.1.141). Catalysed by heme o synthase: SNOG_00816.
* Heme O <=> Heme A. Heme O + H2O + 2 Acceptor <=> Heme A + 2 Reduced acceptor (R07412, EC 1.17.99.9). Catalysed by heme a synthase: SNOG_12377.
* L-Proline <=> Hydroxyproline. L-Proline + 2-Oxoglutarate + Oxygen <=> Hydroxyproline + Succinate + CO2 (R01252, EC 1.14.11.2). Catalysed by prolyl 4-hydroxylase: SNOG_03610, SNOG_05086, SNOG_06400.
* Hydroxyproline <=> L-1-Pyrroline-3-hydroxy-5-carboxylate. Hydroxyproline + NAD+ <=> L-1-Pyrroline-3-hydroxy-5-carboxylate + NADH + H+ (R03291, EC 1.5.1.2). Catalysed by pyrroline-5-carboxylate reductase: SNOG_07577, SNOG_09263, SNOG_13893.
* Hydroxyproline <=> L-1-Pyrroline-3-hydroxy-5-carboxylate. Hydroxyproline + NADP+ <=> L-1-Pyrroline-3-hydroxy-5-carboxylate + NADPH + H+ (R03293, EC 1.5.1.2). Catalysed by pyrroline-5-carboxylate reductase: SNOG_07577, SNOG_09263, SNOG_13893.
* alpha-D-Ribose 1-phosphate <=> D-Ribose 5-phosphate (R01057, EC 5.4.2.2). Catalysed by phosphoglucomutase: SNOG_03143, SNOG_08437.
* UMP <=> UTP. UTP + H2O <=> UMP + Diphosphate (R00662, EC 3.6.1.-). Catalysed by nucleoside triphosphate pyrophosphatase: SNOG_11290.
* UMP <=> Uridine. UMP + H2O <=> Uridine + Orthophosphate (R00963, EC 3.1.3.5). Catalysed by 5'-nucleotidase: SNOG_06443.
* UMP <=> Uracil. UMP + Diphosphate <=> Uracil + 5-Phospho-alpha-D-ribose 1-diphosphate (R00966, EC 2.4.2.9). Catalysed by uracil phosphoribosyltransferase: SNOG_09427, SNOG_15990.
* UMP <=> Uridine. UTP + Uridine <=> UDP + UMP (R00967). Catalysed by uridine kinase: SNOG_08677.
* UMP <=> Uridine. GTP + Uridine <=> GDP + UMP (R00968, EC 2.7.1.48). Catalysed by uridine kinase: SNOG_08677.
* UMP <=> Uridine. ITP + Uridine <=> IDP + UMP (R00970). Catalysed by uridine kinase: SNOG_08677.
* UMP <=> Uridine. dGTP + Uridine <=> dGDP + UMP (R01880). Catalysed by uridine kinase: SNOG_08677.
* UMP <=> Uridine. dTTP + Uridine <=> dTDP + UMP (R02097). Catalysed by uridine kinase: SNOG_08677.
* UMP <=> Uridine. dCTP + Uridine <=> dCDP + UMP (R02327). Catalysed by uridine kinase: SNOG_08677.
* UMP <=> Uridine. dUTP + Uridine <=> dUDP + UMP (R02332). Catalysed by uridine kinase: SNOG_08677.
* Riboflavin <=> FMN. FMN + H2O <=> Riboflavin + Orthophosphate (R00548, EC 3.1.3.2). Catalysed by acid phosphatase: SNOG_00343, SNOG_00403, SNOG_00662, SNOG_02430, SNOG_07594, SNOG_12840; low molecular weight phosphotyrosine protein phosphatase: SNOG_05498.
* Thiamin diphosphate <=> Thiamin triphosphate. Thiamin triphosphate + H2O <=> Thiamin diphosphate + Orthophosphate (R00618, EC 3.6.1.28). Catalysed by thiamine-triphosphatase: SNOG_07908.
* Thiamin diphosphate <=> Thiamin triphosphate. Thiamin diphosphate + ADP <=> Thiamin triphosphate + AMP (R11319, EC 2.7.4.3). Catalysed by adenylate kinase: SNOG_01479.
* 1-Phosphatidyl-D-myo-inositol <=> Inositol 1-phosphate. 1-Phosphatidyl-D-myo-inositol + H2O <=> Inositol 1-phosphate + 1,2-Diacyl-sn-glycerol (R03332, EC 3.1.4.11, 4.6.1.13). Catalysed by 1-phosphatidylinositol phosphodiesterase: SNOG_06918; phosphatidylinositol phospholipase C, delta: SNOG_09944, SNOG_10714.
* Inositol 1-phosphate <=> myo-Inositol. Inositol 1-phosphate + H2O <=> myo-Inositol + Orthophosphate (R01185, EC 3.1.3.25). Catalysed by myo-inositol-1(or 4)-monophosphatase: SNOG_03271, SNOG_08301, SNOG_11440.
* myo-Inositol <=> 2,4,6/3,5-Pentahydroxycyclohexanone. myo-Inositol + NAD+ <=> 2,4,6/3,5-Pentahydroxycyclohexanone + NADH + H+ (R01183, EC 1.1.1.18). Catalysed by myo-inositol 2-dehydrogenase / D-chiro-inositol 1-dehydrogenase: SNOG_07471.
* myo-Inositol + CDP-diacylglycerol <=> 1-Phosphatidyl-D-myo-inositol. CDP-diacylglycerol + myo-Inositol <=> CMP + 1-Phosphatidyl-D-myo-inositol (R01802, EC 2.7.8.11). Catalysed by CDP-diacylglycerol--inositol 3-phosphatidyltransferase: SNOG_01968.
* 1-Phosphatidyl-D-myo-inositol <=> 1-Phosphatidyl-1D-myo-inositol 3-phosphate. ATP + 1-Phosphatidyl-D-myo-inositol <=> ADP + 1-Phosphatidyl-1D-myo-inositol 3-phosphate (R03362, EC 2.7.1.137). Catalysed by phosphatidylinositol 3-kinase: SNOG_12889.
* 1-Phosphatidyl-D-myo-inositol <=> 1-Phosphatidyl-1D-myo-inositol 4-phosphate. 1-Phosphatidyl-1D-myo-inositol 4-phosphate + H2O <=> 1-Phosphatidyl-D-myo-inositol + Orthophosphate (R11680, EC 3.1.3.-). Catalysed by phosphatidylinositol 4-phosphatase: SNOG_01100.
* 1-Phosphatidyl-1D-myo-inositol 4-phosphate <=> 1-Phosphatidyl-D-myo-inositol 4,5-bisphosphate. 1-Phosphatidyl-D-myo-inositol 4,5-bisphosphate + H2O <=> 1-Phosphatidyl-1D-myo-inositol 4-phosphate + Orthophosphate (R04404, EC 3.1.3.36). Catalysed by inositol polyphosphate 5-phosphatase INPP5B/F: SNOG_09391; synaptojanin: SNOG_03666.
* (GlcN)1 (Ino(acyl)-P)1 (Man)3 (EtN)1 (P)1 <=> (GlcN)1 (Ino(acyl)-P)1 (Man)4 (EtN)1 (P)1. Dolichyl phosphate D-mannose + G00149 <=> Dolichyl phosphate + G00140 (R07129, EC 2.4.1.-). Catalysed by GPI mannosyltransferase 4: SNOG_09333.
* (GlcN)1 (Ino(acyl)-P)1 (Man)4 (EtN)1 (P)1 <=> (GlcN)1 (Ino(acyl)-P)1 (Man)4 (EtN)2 (P)2. Phosphatidylethanolamine + G00140 <=> 1,2-Diacyl-sn-glycerol + G00141 (R05923, EC 2.7.-.-). Catalysed by GPI ethanolamine phosphate transferase 2/3 subunit F: SNOG_10046; GPI ethanolamine phosphate transferase 3 subunit O: SNOG_01512.
* (GlcN)1 (Ino(acyl)-P)1 (Man)4 (EtN)2 (P)2 <=> (GlcN)1 (Ino(acyl)-P)1 (Man)4 (EtN)3 (P)3. Phosphatidylethanolamine + G00141 <=> 1,2-Diacyl-sn-glycerol + G00151 (R05924, EC 2.7.-.-). Catalysed by GPI ethanolamine phosphate transferase 2/3 subunit F: SNOG_10046; ethanolamine phosphate transferase 2 subunit G: SNOG_09327.
* Menaquinone <=> Menaquinol. Menaquinone + H+ + NADH <=> Menaquinol + NAD+ (R02964, EC 1.6.5.2). Catalysed by NAD(P)H dehydrogenase (quinone): SNOG_04253.
